AGORA2 Salmonella enterica subsp enterica serovar Newport str CVM 22425: Nucleotide salvage pathway
Organism: Salmonella enterica subsp enterica serovar Newport str CVM 22425
4 reactions and 6 genes.

reaction | equation | compartment | EC | gene rule | PMID
ADPT: Adenine Phosphoribosyltransferase | Adenine + 5-Phospho-alpha-D-ribose 1-diphosphate -> AMP + Diphosphate | cytosol | 2.4.2.7, 2.4.2.8 | WP_000127350.1 or SEEN425_RS01420 | -
GUAPRT: Guanine Phosphoribosyltransferase | Guanine + 5-Phospho-alpha-D-ribose 1-diphosphate -> GMP + Diphosphate | cytosol | 2.4.2.22, 2.4.2.7, 2.4.2.8 | SEEN425_RS24615 or SEEN425_RS25460 | -
HXPRT: Hypoxanthine Phosphoribosyltransferase (Hypoxanthine) | Hypoxanthine + 5-Phospho-alpha-D-ribose 1-diphosphate -> IMP + Diphosphate | cytosol | 2.4.2.8 | SEEN425_RS24615 | -
UPPRT: uracil phosphoribosyltransferase | 5-Phospho-alpha-D-ribose 1-diphosphate + uracil -> Diphosphate + UMP | cytosol | 2.4.2.9 | (SEEN425_RS12715 or WP_000706208.1) and unknown gene | -